Sphingomonas_sp__MAG_01__testmultiplegenomes_RAST_fbamodel_SEED_model (TheMEMOLab/SalmonMicrobialGenomeAtlas_SMGA), a genome-scale metabolic model of Sphingomonas sp.: subsystems with one or two reactions
The model file names no subsystems; reactions are grouped by the subsystem or pathway that their identifiers have in BiGG, VMH, KEGG or MetaCyc, so a group may be only a fragment of its pathway.

glycerol-3-phosphate to cytochrome bo oxidase electron transfer
- Glycerol-3-phosphate + Ubiquinone-8 => Glycerone-phosphate + Ubiquinol-8 in the cytosol_0. sn glycerol 3 phosphate ubiquinone 8 oxidoreductase (EC 1.1.5.3, 1.1.99.5), encoded by Sphingomonas_sp._MAG_01__testmultiplegenomes.RAST.CDS.1048 or Sphingomonas_sp._MAG_01__testmultiplegenomes.RAST.CDS.3731.
- Glycerol-3-phosphate + 2-Demethylmenaquinone 8 => Glycerone-phosphate + 2-Demethylmenaquinol 8 in the cytosol_0. anaerobic glycerol 3 phosphate dehydrogenase (EC 1.1.5.3, 1.1.99.5), encoded by Sphingomonas_sp._MAG_01__testmultiplegenomes.RAST.CDS.3731 or Sphingomonas_sp._MAG_01__testmultiplegenomes.RAST.CDS.1048.

(aminomethyl)phosphonate degradation
- H2O + PPi => 2 Phosphate + H+ in the cytosol_0. diphosphate phosphohydrolase (EC 3.6.1.1), encoded by Sphingomonas_sp._MAG_01__testmultiplegenomes.RAST.CDS.1255.

Taurine and hypotaurine metabolism
- ATP + Acetate <=> ADP + Acetylphosphate in the cytosol_0. ATP:acetate phosphotransferase (EC 2.7.2.1, 2.7.2.15), encoded by Sphingomonas_sp._MAG_01__testmultiplegenomes.RAST.CDS.3886.

superoxide radicals degradation
- O2 + H2O2 => 2 H+ + 2 O2- in the cytosol_0. Superoxide:superoxide oxidoreductase (EC 1.15.1.1), encoded by Sphingomonas_sp._MAG_01__testmultiplegenomes.RAST.CDS.3587 or Sphingomonas_sp._MAG_01__testmultiplegenomes.RAST.CDS.533.

TCA cycle VII (acetate-producers)
- L-Malate + Ubiquinone-8 => Oxaloacetate + Ubiquinol-8 in the cytosol_0. FAD dependent malate dehydrogenase (EC 1.1.5.4, 1.1.99.16), encoded by Sphingomonas_sp._MAG_01__testmultiplegenomes.RAST.CDS.3834.

ATP biosynthesis
- ADP [cytosol_0] + Phosphate [cytosol_0] + 4 H+ [extracellular_0] <=> H2O [cytosol_0] + ATP [cytosol_0] + 3 H+ [cytosol_0]. F1 ATPase (EC 3.6.3.14, 7.1.2.2), encoded by Sphingomonas_sp._MAG_01__testmultiplegenomes.RAST.CDS.462 or Sphingomonas_sp._MAG_01__testmultiplegenomes.RAST.CDS.461 or (Sphingomonas_sp._MAG_01__testmultiplegenomes.RAST.CDS.1956 and Sphingomonas_sp._MAG_01__testmultiplegenomes.RAST.CDS.305 and Sphingomonas_sp._MAG_01__testmultiplegenomes.RAST.CDS.1955 and Sphingomonas_sp._MAG_01__testmultiplegenomes.RAST.CDS.1957 and Sphingomonas_sp._MAG_01__testmultiplegenomes.RAST.CDS.1954) or Sphingomonas_sp._MAG_01__testmultiplegenomes.RAST.CDS.460.

aerobic respiration I (cytochrome c)
- NADH + H+ + Ubiquinone-8 => NAD + Ubiquinol-8 in the cytosol_0. dihydronicotinamide adenine dinucleotide coenzyme Q reductase (EC 1.6.5.2, 1.6.5.3, 1.6.5.9), encoded by Sphingomonas_sp._MAG_01__testmultiplegenomes.RAST.CDS.516 or Sphingomonas_sp._MAG_01__testmultiplegenomes.RAST.CDS.474 or (Sphingomonas_sp._MAG_01__testmultiplegenomes.RAST.CDS.717 or Sphingomonas_sp._MAG_01__testmultiplegenomes.RAST.CDS.665 or Sphingomonas_sp._MAG_01__testmultiplegenomes.RAST.CDS.1369) or Sphingomonas_sp._MAG_01__testmultiplegenomes.RAST.CDS.1101.
- Succinate + Ubiquinone-8 => Fumarate + Ubiquinol-8 in the cytosol_0. fumarate reductase complex ie FRD involved in anaerobic respiration repressed in aerobic respiration (EC 1.3.5.1, 1.3.99.1), encoded by (Sphingomonas_sp._MAG_01__testmultiplegenomes.RAST.CDS.2024 and Sphingomonas_sp._MAG_01__testmultiplegenomes.RAST.CDS.2023) or Sphingomonas_sp._MAG_01__testmultiplegenomes.RAST.CDS.2476 or Sphingomonas_sp._MAG_01__testmultiplegenomes.RAST.CDS.2022.

Glycerolipid metabolism
- ATP + Glycerol => ADP + H+ + Glycerol-3-phosphate in the cytosol_0. ATP:glycerol 3-phosphotransferase (EC 2.7.1.30), encoded by Sphingomonas_sp._MAG_01__testmultiplegenomes.RAST.CDS.1049.
- NAD + Glycerol <=> NADH + H+ + D-Glyceraldehyde in the cytosol_0. Glycerol:NAD+ oxidoreductase (EC 1.1.1.-, 1.1.1.1, 1.1.1.21), encoded by Sphingomonas_sp._MAG_01__testmultiplegenomes.RAST.CDS.1200 or Sphingomonas_sp._MAG_01__testmultiplegenomes.RAST.CDS.1192 or Sphingomonas_sp._MAG_01__testmultiplegenomes.RAST.CDS.2269 or Sphingomonas_sp._MAG_01__testmultiplegenomes.RAST.CDS.711 or Sphingomonas_sp._MAG_01__testmultiplegenomes.RAST.CDS.3811 or Sphingomonas_sp._MAG_01__testmultiplegenomes.RAST.CDS.3372.

Carbon fixation pathways in prokaryotes
- FAD + Succinate + H+ => Fumarate + FADH2 in the cytosol_0. Succinate:(acceptor) oxidoreductase (EC 1.3.99.1), encoded by Sphingomonas_sp._MAG_01__testmultiplegenomes.RAST.CDS.2023 or Sphingomonas_sp._MAG_01__testmultiplegenomes.RAST.CDS.2024.

Sulfur metabolism
- 3-phosphoadenylylsulfate + trdrd => Adenosine 3-5-bisphosphate + H+ + Sulfite + trdox in the cytosol_0. adenosine 3 5 bisphosphate sulfite oxidized thioredoxin oxidoreductase 3 phosphoadenosine 5 phosphosulfate forming (EC 1.8.4.8), encoded by Sphingomonas_sp._MAG_01__testmultiplegenomes.RAST.CDS.3484 or Sphingomonas_sp._MAG_01__testmultiplegenomes.RAST.CDS.523.
- 3 NADPH + 3 H+ + Sulfite => 3 H2O + 3 NADP + H2S in the cytosol_0. hydrogen-sulfide:NADP+ oxidoreductase (EC 1.8.1.2, 1.8.2.2), encoded by Sphingomonas_sp._MAG_01__testmultiplegenomes.RAST.CDS.3486.

pentose phosphate pathway (oxidative branch) I
- NADP + D-glucose-6-phosphate => NADPH + H+ + 6-phospho-D-glucono-1-5-lactone in the cytosol_0. D glucose 6 phosphate NADP plus 1 oxidoreductase (EC 1.1.1.363, 1.1.1.49), encoded by Sphingomonas_sp._MAG_01__testmultiplegenomes.RAST.CDS.1422.

methanogenesis from H2 and CO2
- H2O + Formyl-methanofurans + 2 Oxidizedferredoxin <=> CO2 + H+ + Methanofurans + 2 Reducedferredoxin in the cytosol_0. rxn46184_c0 (EC 1.2.7.12), encoded by Sphingomonas_sp._MAG_01__testmultiplegenomes.RAST.CDS.670.

Biosynthesis of siderophore group nonribosomal peptides
- H2O + Isochorismate => Pyruvate + 2,3-Dihydroxy-2,3-dihydrobenzoate in the cytosol_0. Isochorismate pyruvate-hydrolase (EC 3.3.2.1), encoded by Sphingomonas_sp._MAG_01__testmultiplegenomes.RAST.CDS.1488.

beta-Alanine metabolism
- NAD + CoA + 3-Oxopropanoate <=> NADH + CO2 + Acetyl-CoA in the cytosol_0. 3 Oxopropanoate NAD plus oxidoreductase decarboxylating CoA acetylating (EC 1.2.1.18, 1.2.1.27), encoded by Sphingomonas_sp._MAG_01__testmultiplegenomes.RAST.CDS.3822.
- ATP + beta-Alanine + Pantoate => PPi + AMP + 2 H+ + PAN in the cytosol_0. Pantoate beta alanine ligase AMP forming (EC 6.3.2.1), encoded by Sphingomonas_sp._MAG_01__testmultiplegenomes.RAST.CDS.2483.

Polycyclic aromatic hydrocarbon degradation
- NADH + O2 + 2 H+ + 1-Hydroxy-2-naphthoate => H2O + NAD + CO2 + 1,2-Naphthalenediol in the cytosol_0. 1 hydroxy 2 naphthoate NADH oxygen oxidoreductase 2 hydroxylating decarboxylating (EC 1.14.13.1, 1.14.13.135), encoded by Sphingomonas_sp._MAG_01__testmultiplegenomes.RAST.CDS.1772.

Inositol phosphate metabolism
- H2O + Inositol 1-phosphate => Phosphate + L-Inositol in the cytosol_0. 1D myo Inositol 1 phosphate phosphohydrolase (EC 3.1.3.25), encoded by Sphingomonas_sp._MAG_01__testmultiplegenomes.RAST.CDS.2706 or Sphingomonas_sp._MAG_01__testmultiplegenomes.RAST.CDS.3571.
- H2O + Inositol 4-phosphate => Phosphate + L-Inositol in the cytosol_0. 1D myo Inositol 4 phosphate phosphohydrolase (EC 3.1.3.25), encoded by Sphingomonas_sp._MAG_01__testmultiplegenomes.RAST.CDS.2706 or Sphingomonas_sp._MAG_01__testmultiplegenomes.RAST.CDS.3571.

sporopollenin precursors biosynthesis
- H2O + Lauroyl-CoA => CoA + H+ + ddca in the cytosol_0. lauroyl CoA hydrolase (EC 3.1.2.2), encoded by Sphingomonas_sp._MAG_01__testmultiplegenomes.RAST.CDS.2160.

Tyrosine metabolism
- O2 + Homogentisate => H+ + 4-Maleylacetoacetate in the cytosol_0. Homogentisate:oxygen 1,2-oxidoreductase (decyclizing) (EC 1.13.11.5), encoded by Sphingomonas_sp._MAG_01__testmultiplegenomes.RAST.CDS.2340.
- H+ + Fumarate + Acetoacetate <=> H2O + Fumarylacetoacetate in the cytosol_0. 4 fumarylacetoacetate fumarylhydrolase (EC 3.7.1.2), encoded by (Sphingomonas_sp._MAG_01__testmultiplegenomes.RAST.CDS.1896 or Sphingomonas_sp._MAG_01__testmultiplegenomes.RAST.CDS.1219) or (Sphingomonas_sp._MAG_01__testmultiplegenomes.RAST.CDS.1774 or Sphingomonas_sp._MAG_01__testmultiplegenomes.RAST.CDS.1031).

Cyanoamino acid metabolism
- L-Glutamate + L-3-Cyanoalanine <=> H2O + gamma-Glutamyl-beta-cyanoalanine in the cytosol_0. (5-Glutamyl)-peptide:amino-acid 5-glutamyltransferase (EC 2.3.2.2), encoded by Sphingomonas_sp._MAG_01__testmultiplegenomes.RAST.CDS.2830 or Sphingomonas_sp._MAG_01__testmultiplegenomes.RAST.CDS.3752.

catechol degradation to beta-ketoadipate
- Muconolactone <=> H+ + cis,cis-Muconate in the cytosol_0. 2,5-Dihydro-5-oxofuran-2-acetate lyase (decyclizing) (EC 5.5.1.1), encoded by Sphingomonas_sp._MAG_01__testmultiplegenomes.RAST.CDS.1905.

Lysine degradation
- 2-Oxo-6-aminocaproate => H2O + H+ + delta1-Piperideine-2-carboxylate in the cytosol_0. 6-Amino-2-oxohexanoate cyclation, encoded by unknown gene.

Dioxin degradation
- NADH + O2 + 2 H+ + SALC => H2O + NAD + CO2 + Catechol in the cytosol_0. salicylate NADH oxygen oxidoreductase 1 hydroxylating decarboxylating (EC 1.14.13.1), encoded by Sphingomonas_sp._MAG_01__testmultiplegenomes.RAST.CDS.1772.

rubber biosynthesis
- Isopentenyldiphosphate + Farnesyldiphosphate => PPi + H+ + trans,trans,cis-Geranylgeranyl diphosphate in the cytosol_0. Farnesyl diphosphate Isopentenyl diphosphate farnesyl cistransferase (EC 2.5.1.-), encoded by Sphingomonas_sp._MAG_01__testmultiplegenomes.RAST.CDS.3379.

formaldehyde oxidation II (glutathione-dependent)
- NADP + S-(Hydroxymethyl)glutathione <=> NADPH + H+ + S-Formylglutathione in the cytosol_0. S-(hydroxymethyl)glutathione:NADP+ oxidoreductase (EC 1.1.1.284), encoded by Sphingomonas_sp._MAG_01__testmultiplegenomes.RAST.CDS.1598.

heterolactic fermentation
- NAD + 6-Phospho-D-gluconate => NADH + CO2 + D-Ribulose5-phosphate in the cytosol_0. rxn11040 (EC 1.1.1.343, 1.1.1.44), encoded by Sphingomonas_sp._MAG_01__testmultiplegenomes.RAST.CDS.3250 or Sphingomonas_sp._MAG_01__testmultiplegenomes.RAST.CDS.383.

Geraniol degradation
- 3-Hydroxy-3-(4-methylpent-3-en-1-yl)glutaryl-CoA <=> Acetate + 7-Methyl-3-oxo-6-octenoyl-CoA in the cytosol_0. 3 hydroxy 3 4 methylpent 3 en 1 ylglutaryl CoA acetate lyase 7 methyl 3 oxooct 6 enoyl CoA forming (EC 4.1.3.26, 4.1.3.4), encoded by Sphingomonas_sp._MAG_01__testmultiplegenomes.RAST.CDS.750.

adenosylcobalamin biosynthesis II (aerobic)
- S-Adenosyl-L-methionine + UroporphyrinogenIII <=> S-Adenosyl-homocysteine + H+ + Precorrin 1 in the cytosol_0. S-adenosyl-L-methionine:uroporphyrinogen-III C-methyltransferase (EC 2.1.1.107), encoded by Sphingomonas_sp._MAG_01__testmultiplegenomes.RAST.CDS.138 or Sphingomonas_sp._MAG_01__testmultiplegenomes.RAST.CDS.236 or Sphingomonas_sp._MAG_01__testmultiplegenomes.RAST.CDS.2970.
- S-Adenosyl-L-methionine + Precorrin 1 <=> S-Adenosyl-homocysteine + Precorrin 2 in the cytosol_0. S-adenosyl-L-methionine:precorrin-1 C-methyltransferase (EC 2.1.1.107), encoded by Sphingomonas_sp._MAG_01__testmultiplegenomes.RAST.CDS.236 or Sphingomonas_sp._MAG_01__testmultiplegenomes.RAST.CDS.2970 or Sphingomonas_sp._MAG_01__testmultiplegenomes.RAST.CDS.138.

D-Alanine metabolism
- L-Alanine <=> D-Alanine in the cytosol_0. alanine racemase (EC 5.1.1.1), encoded by Sphingomonas_sp._MAG_01__testmultiplegenomes.RAST.CDS.32.
- ATP + 2 D-Alanine => ADP + Phosphate + H+ + Ala-Ala in the cytosol_0. D-AlanineD-Alanine ligase (ADP-forming) (EC 6.3.2.4), encoded by Sphingomonas_sp._MAG_01__testmultiplegenomes.RAST.CDS.3926.

Propanoate metabolism
- CoA + Propionyladenylate => AMP + H+ + Propionyl-CoA in the cytosol_0. Propionyladenylate CoA propionyltransferase (EC 6.2.1.1, 6.2.1.17), encoded by Sphingomonas_sp._MAG_01__testmultiplegenomes.RAST.CDS.1895.
- NADH + H+ + Propanal <=> NAD + Optal in the cytosol_0. Propane-1,3-diol:NAD+ 1-oxidoreductase (EC 1.1.1.1, 1.1.1.202), encoded by Sphingomonas_sp._MAG_01__testmultiplegenomes.RAST.CDS.3372 or Sphingomonas_sp._MAG_01__testmultiplegenomes.RAST.CDS.2269 or Sphingomonas_sp._MAG_01__testmultiplegenomes.RAST.CDS.711 or Sphingomonas_sp._MAG_01__testmultiplegenomes.RAST.CDS.3811 or Sphingomonas_sp._MAG_01__testmultiplegenomes.RAST.CDS.1192 or Sphingomonas_sp._MAG_01__testmultiplegenomes.RAST.CDS.1200.

Butanoate metabolism
- ATP + CoA + Acetoacetate => PPi + AMP + H+ + Acetoacetyl-CoA in the cytosol_0. Acetoacetate:CoA ligase (AMP-forming) (EC 6.2.1.16), encoded by Sphingomonas_sp._MAG_01__testmultiplegenomes.RAST.CDS.3602 or Sphingomonas_sp._MAG_01__testmultiplegenomes.RAST.CDS.1482 or Sphingomonas_sp._MAG_01__testmultiplegenomes.RAST.CDS.553 or Sphingomonas_sp._MAG_01__testmultiplegenomes.RAST.CDS.2463 or Sphingomonas_sp._MAG_01__testmultiplegenomes.RAST.CDS.3829 or Sphingomonas_sp._MAG_01__testmultiplegenomes.RAST.CDS.3751 or Sphingomonas_sp._MAG_01__testmultiplegenomes.RAST.CDS.486.

Biosynthesis of unsaturated fatty acids
- H2O + strcoa => CoA + H+ + ocdca in the cytosol_0. Stearoyl CoA hydrolase (EC 3.1.2.2), encoded by Sphingomonas_sp._MAG_01__testmultiplegenomes.RAST.CDS.2160.

long-chain fatty acid activation
- ATP + CoA + ocdca => PPi + AMP + H+ + strcoa in the cytosol_0. acyl coenzyme A ligase (EC 6.2.1.3), encoded by Sphingomonas_sp._MAG_01__testmultiplegenomes.RAST.CDS.3602 or Sphingomonas_sp._MAG_01__testmultiplegenomes.RAST.CDS.1482 or Sphingomonas_sp._MAG_01__testmultiplegenomes.RAST.CDS.553 or Sphingomonas_sp._MAG_01__testmultiplegenomes.RAST.CDS.2463 or Sphingomonas_sp._MAG_01__testmultiplegenomes.RAST.CDS.3829 or Sphingomonas_sp._MAG_01__testmultiplegenomes.RAST.CDS.3751 or Sphingomonas_sp._MAG_01__testmultiplegenomes.RAST.CDS.486.
- ATP + CoA + Myristic acid => PPi + AMP + H+ + Myristoyl-CoA in the cytosol_0. acyl coenzyme A ligase (EC 6.2.1.3), encoded by Sphingomonas_sp._MAG_01__testmultiplegenomes.RAST.CDS.3751 or Sphingomonas_sp._MAG_01__testmultiplegenomes.RAST.CDS.2463 or Sphingomonas_sp._MAG_01__testmultiplegenomes.RAST.CDS.486 or Sphingomonas_sp._MAG_01__testmultiplegenomes.RAST.CDS.3829 or Sphingomonas_sp._MAG_01__testmultiplegenomes.RAST.CDS.553 or Sphingomonas_sp._MAG_01__testmultiplegenomes.RAST.CDS.1482 or Sphingomonas_sp._MAG_01__testmultiplegenomes.RAST.CDS.3602.

L-valine degradation I
- FADH2 + Methacrylyl-CoA => FAD + H+ + Isobutyryl-CoA in the cytosol_0. isobutyryl CoA dehydrogenase (EC 1.3.8.-), encoded by Sphingomonas_sp._MAG_01__testmultiplegenomes.RAST.CDS.3824.

Caprolactam degradation
- H2O + 2-Oxepanone <=> H+ + 6-Hydroxyhexanoate in the cytosol_0. epsilon-Caprolactone lactonohydrolase (EC 3.1.1.-, 3.1.1.17), encoded by Sphingomonas_sp._MAG_01__testmultiplegenomes.RAST.CDS.3733 or Sphingomonas_sp._MAG_01__testmultiplegenomes.RAST.CDS.1999 or Sphingomonas_sp._MAG_01__testmultiplegenomes.RAST.CDS.1993 or Sphingomonas_sp._MAG_01__testmultiplegenomes.RAST.CDS.690 or Sphingomonas_sp._MAG_01__testmultiplegenomes.RAST.CDS.3763 or Sphingomonas_sp._MAG_01__testmultiplegenomes.RAST.CDS.2279.

trehalose biosynthesis I
- UDP-glucose + D-glucose-6-phosphate <=> UDP + Trehalose 6-phosphate in the cytosol_0. UDPglucose:D-glucose-6-phosphate 1-alpha-D-glucosyltransferase (EC 2.4.1.15), encoded by Sphingomonas_sp._MAG_01__testmultiplegenomes.RAST.CDS.3008.

Flavonoid biosynthesis
- 3 H+ + 3 Malonyl-CoA + 4-Coumaroyl-CoA => 4 CoA + 3 CO2 + Isosalipurpol in the cytosol_0. Malonyl-CoA:4-Coumaroyl-CoA malonyltransferase(cyclizing) (EC 2.3.1.74), encoded by Sphingomonas_sp._MAG_01__testmultiplegenomes.RAST.CDS.1499.

Aminobenzoate degradation
- H2O + 4-Nitrophenyl phosphate => Phosphate + PNP in the cytosol_0. 4-Nitrophenyl phosphate phosphohydrolase (EC 3.1.3.1, 3.1.3.2, 3.1.3.41), encoded by Sphingomonas_sp._MAG_01__testmultiplegenomes.RAST.CDS.3246 or Sphingomonas_sp._MAG_01__testmultiplegenomes.RAST.CDS.261 or Sphingomonas_sp._MAG_01__testmultiplegenomes.RAST.CDS.3283.

superpathway of histidine, purine, and pyrimidine biosynthesis
- S-Dihydroorotate + Ubiquinone-8 => Orotate + Ubiquinol-8 in the cytosol_0. S dihydroorotate quinone oxidoreductase (EC 1.3.3.1, 1.3.5.2), encoded by Sphingomonas_sp._MAG_01__testmultiplegenomes.RAST.CDS.3753.

9-decynoate biosynthesis
- ATP + Decanoate + ACP => PPi + AMP + H+ + Decanoyl-ACP in the cytosol_0. acyl-[acyl-carrier-protein] synthetase  (n-C10:0) (EC 6.2.1.20), encoded by Sphingomonas_sp._MAG_01__testmultiplegenomes.RAST.CDS.1399 or Sphingomonas_sp._MAG_01__testmultiplegenomes.RAST.CDS.3977.

Sphingolipid metabolism
- L-Serine + H+ + Palmitoyl-CoA => CoA + CO2 + 3-Dehydrosphinganine in the cytosol_0. Palmitoyl-CoA:L-serine C-palmitoyltransferase (decarboxylating) (EC 2.3.1.50), encoded by Sphingomonas_sp._MAG_01__testmultiplegenomes.RAST.CDS.3976.

thiamine diphosphate biosynthesis I (E. coli)
- 2 H+ + 4-Amino-2-methyl-5-diphosphomethylpyrimidine + (2R,5Z)-4-methyl-5-[2-(phosphonatooxy)ethylidene]-2,5-dihydro-1,3-thiazole-2-carboxylate => CO2 + PPi + Thiamine phosphate in the cytosol_0. thiamin phosphate synthase (EC 2.5.1.3), encoded by Sphingomonas_sp._MAG_01__testmultiplegenomes.RAST.CDS.232.

thiazole biosynthesis II (aerobic bacteria)
- 2 H2O + H+ + (2R,5Z)-4-methyl-5-[2-(phosphonatooxy)ethylidene]-2,5-dihydro-1,3-thiazole-2-carboxylate + C-terminal Gly-Gly residue => 1-deoxy-D-xylulose5-phosphate + Iminoglycine + C-terminal Gly-NH-CH(2)-C(O)SH residue in the cytosol_0. thiazole synthase (EC 2.8.1.10), encoded by Sphingomonas_sp._MAG_01__testmultiplegenomes.RAST.CDS.3111.

bis(guanylyl molybdenum cofactor) biosynthesis
- H+ + Molybdopterin + Mo-molybdopterin <=> H2O + bis(molybdenum cofactor) in the cytosol_0. rxn41683_c0, encoded by Sphingomonas_sp._MAG_01__testmultiplegenomes.RAST.CDS.4.
- 2 GTP + bis(molybdenum cofactor) <=> 2 PPi + bis(guanylyl molybdopterin) cofactor in the cytosol_0. rxn44539_c0 (EC 2.7.7.77), encoded by Sphingomonas_sp._MAG_01__testmultiplegenomes.RAST.CDS.4.

L-lysine degradation VII
- H2O2 + 2-Oxo-6-aminocaproate => H2O + CO2 + 5-Aminopentanoate in the cytosol_0. RXN-8243, encoded by unknown gene.

biotin biosynthesis II
- L-Lysine + 8-Amino-7-oxononanoate <=> 7-8-Diaminononanoate + Allysine in the cytosol_0. L-lysine:8-amino-7-oxononanoate aminotransferase (EC 2.6.1.105), encoded by Sphingomonas_sp._MAG_01__testmultiplegenomes.RAST.CDS.1318.

guanylyl molybdenum cofactor biosynthesis
- GTP + Mo-molybdopterin <=> PPi + MGD in the cytosol_0. MobA (EC 2.7.7.77), encoded by Sphingomonas_sp._MAG_01__testmultiplegenomes.RAST.CDS.4.

pyruvate fermentation to acetate and lactate I
- NAD + CoA + Pyruvate => NADH + CO2 + Acetyl-CoA in the cytosol_0. pyruvate:NAD+ 2-oxidoreductase (CoA-acetylating) (EC 1.2.1.-, 1.2.1.M10, 1.2.4.1), encoded by Sphingomonas_sp._MAG_01__testmultiplegenomes.RAST.CDS.401 or (Sphingomonas_sp._MAG_01__testmultiplegenomes.RAST.CDS.1694 or Sphingomonas_sp._MAG_01__testmultiplegenomes.RAST.CDS.115) or (Sphingomonas_sp._MAG_01__testmultiplegenomes.RAST.CDS.2823 or Sphingomonas_sp._MAG_01__testmultiplegenomes.RAST.CDS.402) or Sphingomonas_sp._MAG_01__testmultiplegenomes.RAST.CDS.3966 or Sphingomonas_sp._MAG_01__testmultiplegenomes.RAST.CDS.3969.

methylerythritol phosphate pathway I
- H2O + 1-Hydroxy-2-methyl-2-butenyl 4-diphosphate + Oxidized-flavodoxins <=> 2 H+ + 2-C-methyl-D-erythritol2-4-cyclodiphosphate + Reduced-flavodoxins in the cytosol_0. rxn43581_c0 (EC 1.17.7.3), encoded by Sphingomonas_sp._MAG_01__testmultiplegenomes.RAST.CDS.1250.

lipoate biosynthesis and incorporation III (Bacillus)
- Octanoyl-ACP + Gcv-H <=> H+ + ACP + N(6)-octanoyl-L-lysine residue in the cytosol_0. octanoyl:GcvH transferase (EC 2.3.1.181), encoded by Sphingomonas_sp._MAG_01__testmultiplegenomes.RAST.CDS.196.

glycogen degradation I
- Phosphate + Maltotetraose => Glucose-1-phosphate + Amylotriose in the cytosol_0. maltodextrin phosphorylase (EC 2.4.1.1), encoded by Sphingomonas_sp._MAG_01__testmultiplegenomes.RAST.CDS.3900.

iron reduction and absorption
- NAD + 2 Fe2+ + H+ <=> 2 fe3 + NADH in the cytosol_0. Fe2 plus NAD plus oxidoreductase (EC 1.16.1.7), encoded by unknown gene.

Lipid A-core biosynthesis (E. coli K-12)
- kdo2-lipid a + 3 H+ + ADP-L-glycero-D-manno-heptose => ADP + heptosyl-kdo2-lipidA in the cytosol_0. heptosyltransferase I (LPS core synthesis) (EC 2.4.-.-), encoded by unknown gene.
- ADP-L-glycero-D-manno-heptose + heptosyl-kdo2-lipidA => heptosyl-heptosyl-kdo2-lipidA + ADP in the cytosol_0. heptosyltransferase II (LPS core synthesis) (EC 2.-.-.-), encoded by unknown gene.